Path2Models BMID000000141444: Biosynthesis of vancomycin group antibiotics
Organism: Bacteroides fragilis (strain ATCC 25285 / NCTC 9343)
1 reaction and 2 genes.
The model assigns no subsystems; reactions are grouped by the KEGG pathway of their KEGG reaction, so a group may be only a fragment of its pathway. Arrows are two-way because the pipeline did not curate directions.

1. dTDPglucose 4,6-hydro-lyase (MNXR5009_i), EC 4.2.1.46
   H2O + dTDP-4-dehydro-6-deoxy-alpha-D-glucose <-> dTDP-alpha-D-glucose  (intracellular)
   Genes: BF2189 or BF3504
   KEGG R06513

Genes: BF2189, BF3504